GCF_009874135.1 (pascalaldo/bigg_models_data): Reactions with no subsystem
Organism: an organism or community that the file does not name
193 reactions and 8 genes.

reaction | equation | compartment | EC | gene rule | PMID
AMP deaminase | AMP + H2O => IMP + Ammonia | cytosol | - | CLOINNGCF_009874135_12700 | -
Anthranilate synthase (NH3) | Chorismate + Ammonia => Anthranilate + H2O + Pyruvate | cytosol | - | CLOINNGCF_009874135_05440 | -
Pyruvate acetaldehydetransferase (decarboxylating) | 2 H+ + Pyruvate + Thiamine diphosphate => 2-(alpha-Hydroxyethyl)thiamine diphosphate + CO2 | cytosol | - | CLOINNGCF_009874135_16305 | -
2-aceto-2-hydroxybutanoate synthase | 2-(alpha-Hydroxyethyl)thiamine diphosphate + 2-Oxobutanoate => (S)-2-Aceto-2-hydroxybutanoate + H+ + Thiamine diphosphate | cytosol | - | CLOINNGCF_009874135_16305 | -
Biomass reaction | 0.000223 10-Formyltetrahydrofolate + 0.513689 L-Alanine + 0.000223 S-Adenosyl-L-methionine + 0.295792 L-Arginine + 0.241055 L-Asparagine + 0.241055 L-Aspartate + 54.1248 ATP + 0.005205 Calcium + 0.005205 Chloride + 0.000576 CoA + 0.0001 Co2+ + 0.133508 CTP + 0.000709 Copper + 0.09158 L-Cysteine + 0.026166 DATP + 0.027017 DCTP + 0.027017 DGTP + 0.026166 DTTP + 0.000223 FAD + 0.006715 Fe2+ + 0.007808 Iron (Fe3+) + 0.26316 L-Glutamine + 0.26316 L-Glutamate + 0.612638 Glycine + 0.215096 GTP + 48.6015 H2O + 0.094738 L-Histidine + 0.290529 L-Isoleucine + 0.195193 Potassium + 0.450531 L-Leucine + 0.343161 L-Lysine + 0.153686 L-Methionine + 0.008675 Magnesium + 0.000223 5,10-Methylenetetrahydrofolate + 0.000691 Manganese + 0.0001 Menaquinol 8 + 0.001831 NAD+ + 0.000447 NADP+ + 0.185265 L-Phenylalanine + 0.221055 L-Proline + 0.000223 Pyridoxal 5'-phosphate + 0.000223 Riboflavin C17H20N4O6 + 0.215792 L-Serine + 0.004338 Sulfate + 0.000223 5,6,7,8-Tetrahydrofolate + 0.000223 Thiamine diphosphate + 0.253687 L-Threonine + 0.056843 L-Tryptophan + 0.137896 L-Tyrosine + 0.1 Undecaprenyl-diphospho-N-acetylmuramoyl-(N-acetylglucosamine)-L-ala-D-glu-meso-2,6-diaminopimeloyl-D-ala-D-ala + 0.144104 UTP + 0.423162 L-Valine + 0.000341 Zinc => 53.95 ADP + 53.95 H+ + 53.9457 Phosphate + 0.773903 Diphosphate | cytosol | - | - | -
Acetolactate synthase | 2-(alpha-Hydroxyethyl)thiamine diphosphate + Pyruvate => (S)-2-Acetolactate + H+ + Thiamine diphosphate | cytosol | - | CLOINNGCF_009874135_16305 | -
CTP synthase (NH3) | ATP + Ammonia + UTP => ADP + CTP + H+ + Phosphate | cytosol | - | CLOINNGCF_009874135_10475 | -
1 4 dihydroxy 2 naphthoate octaprenyltransferase | 1,4-Dihydroxy-2-naphthoate + NAD+ + All-trans-Octaprenyl diphosphate => 2-Demethylmenaquinone 8 + CO2 + NADH + Diphosphate | cytosol | - | - | -
Aldose 1 epimerase | D-Galactose <=> Alpha D galactose | cytosol | - | - | -
Galactokinase | Alpha D galactose + ATP => ADP + Alpha-D-Galactose 1-phosphate + H+ | cytosol | - | CLOINNGCF_009874135_11345 | -
Glutamine synthetase | ATP + L-Glutamate + Ammonia => ADP + L-Glutamine + Phosphate | cytosol | - | CLOINNGCF_009874135_12970 | -
Carboxylic acid dissociation | H+ + Bicarbonate <=> Carbonic acid | cytosol | - | none (spontaneous) | -
Hydroxymethylbilane synthase | H2O + 4 Porphobilinogen => 4 H+ + Hydroxymethylbilane + 4 Ammonia | cytosol | - | - | -
NADH oxidase | H+ + NADH + O2 => Hydrogen peroxide + NAD+ | cytosol | 1.6.3.1, 1.6.3.3 | CLOINNGCF_009874135_16700 and CLOINNGCF_009874135_16705 | -
EX_2ameph_e | 2-Aminoethylphosphonate <=> | extracellular space | - | - | -
2  Hydroxymethyl phenol exchange | 2 Hydroxymethyl phenol <=> | extracellular space | - | - | -
2 Phosphoglycolate exchange | 2-Phosphoglycolate <=> | extracellular space | - | - | -
4-Aminobutanoate exchange | 4-Aminobutanoate <=> | extracellular space | - | - | -
4-Hydroxy-benzyl alcohol exchange | 4-Hydroxy-benzyl alcohol <=> | extracellular space | - | - | -
5-Dehydro-D-gluconate exchange | 5-Dehydro-D-gluconate <=> | extracellular space | - | - | -
L-alanine-L-glutamate exchange | L-alanine-L-glutamate <=> | extracellular space | - | - | -
R  3 Hydroxy 4Z decenic acid exchange | 3 Hydroxy 4Z decenic acid <=> | extracellular space | - | - | -
R  3 hydroxydecanoic acid exchange | 3 hydroxydecanoic acid <=> | extracellular space | - | - | -
Acetaldehyde exchange | Acetaldehyde <=> | extracellular space | - | - | -
N-Acetyl-D-glucosamine exchange | N-Acetyl-D-glucosamine <=> | extracellular space | - | - | -
N-Acetyl-D-mannosamine exchange | N-Acetyl-D-mannosamine <=> | extracellular space | - | - | -
N-Acetylneuraminate exchange | N-Acetylneuraminate <=> | extracellular space | - | - | -
EX actn R LPAREN e RPAREN | R Acetoin <=> | extracellular space | - | - | -
Adenine exchange | Adenine <=> | extracellular space | - | - | -
Agmatine exchange | Agmatine <=> | extracellular space | - | - | -
Ala L asp L exchange | Ala L asp L <=> | extracellular space | - | - | -
Ala L glu L exchange | Ala L glu L <=> | extracellular space | - | - | -
EX_ala_L_thr__L_e | Ala-L-Thr-L <=> | extracellular space | - | - | -
D-Alanine exchange | D-Alanine <=> | extracellular space | - | - | -
L-Alanine exchange | L-Alanine <=> | extracellular space | - | - | -
Ala-gln exchange | Ala-Gln <=> | extracellular space | - | - | -
Ala-His exchange | Ala-His <=> | extracellular space | - | - | -
Ala-leu exchange | Ala-Leu <=> | extracellular space | - | - | -
D-Alanyl-D-alanine exchange | D-Alanyl-D-alanine <=> | extracellular space | - | - | -
L-alanylglycine exchange | L-alanylglycine <=> | extracellular space | - | - | -
N-Acetyl-D-glucosamine(anhydrous)N-Acetylmuramic acid exchange | N-Acetyl-D-glucosamine(anhydrous)N-Acetylmuramic acid <=> | extracellular space | - | - | -
L-Arabinose exchange | L-Arabinose <=> | extracellular space | - | - | -
Arbutin exchange | Arbutin <=> | extracellular space | - | - | -
L-Arginine exchange | L-Arginine <=> | extracellular space | - | - | -
L-Ascorbate exchange | L-Ascorbate <=> | extracellular space | - | - | -
L-Asparagine exchange | L-Asparagine <=> | extracellular space | - | - | -
D-Aspartate exchange | D-Aspartate <=> | extracellular space | - | - | -
L-Aspartate exchange | L-Aspartate <=> | extracellular space | - | - | -
Beta alanyl L alanine exchange | Beta alanylL alanine <=> | extracellular space | - | - | -
Beta alanyl beta alanine exchange | Beta alanyl beta alanine <=> | extracellular space | - | - | -
Beta alanyl L glycine exchange | Beta alanylL glycine <=> | extracellular space | - | - | -
Beta alanyl L leucine exchange | Beta alanylL leucine <=> | extracellular space | - | - | -
Beta Alaninamide exchange | Beta Alaninamide <=> | extracellular space | - | - | -
Biotin exchange | Biotin <=> | extracellular space | - | - | -
Benzoate exchange | Benzoate <=> | extracellular space | - | - | -
Calcium exchange | Calcium <=> | extracellular space | 3.6.3.8 | - | -
Exchange reaction for carnosine | L-Carnosine <=> | extracellular space | - | - | -
Cellobiose exchange | Cellobiose <=> | extracellular space | - | - | -
Cys-Gly exchange | Cys Gly <=> | extracellular space | - | - | -
Choline exchange | Choline <=> | extracellular space | - | - | -
EX chols LPAREN e RPAREN | Choline sulfate <=> | extracellular space | - | - | -
Citrate exchange | Citrate <=> | extracellular space | - | - | -
Chloride exchange | Chloride <=> | extracellular space | - | - | -
CO2 exchange | CO2 <=> | extracellular space | - | - | -
EX co LPAREN e RPAREN | Carbon monoxide <=> | extracellular space | - | - | -
EX coa LPAREN e RPAREN | CoA <=> | extracellular space | - | - | -
Co2+ exchange | Co2+ <=> | extracellular space | - | - | -
Cu2+ exchange | Copper <=> | extracellular space | - | - | -
L-Cysteine exchange | L-Cysteine <=> | extracellular space | - | - | -
EX_d23hb_e | 2,3-dihydroxybenzoate <=> | extracellular space | - | - | -
EX_dachi_e | Diacetylchitobiose <=> | extracellular space | - | - | -
Deoxy D Ribose exchange | Deoxyribose <=> | extracellular space | - | - | -
Exchange of Flavin adenine dinucleotide oxidized | FAD <=> | extracellular space | - | - | -
Fe2+ exchange | Fe2+ <=> | extracellular space | - | - | -
Fe3+ exchange | Iron (Fe3+) <=> | extracellular space | - | - | -
Fe(III)hydroxamate exchange | Fe(III)hydroxamate <=> | extracellular space | - | - | -
Fe(III)hydoxamate, unloaded exchange | Fe(III)hydoxamate, unloaded <=> | extracellular space | - | - | -
Ferrypyoverdine  P putida KT2440 specific  exchange | Ferrypyoverdine P putida KT2440 specific <=> | extracellular space | - | - | -
FMN exchange | FMN C17H19N4O9P <=> | extracellular space | - | - | -
EX fol LPAREN e RPAREN | Folate <=> | extracellular space | - | - | -
D-Fructose exchange | D-Fructose <=> | extracellular space | - | - | -
EX_fuc_e | L-fuculose <=> | extracellular space | - | - | -
Beta D-Galactose exchange | Beta D-Galactose <=> | extracellular space | - | - | -
D-Galactose exchange | D-Galactose <=> | extracellular space | - | - | -
D Galactosamine exchange | D Galactosamine C6H13NO5 <=> | extracellular space | - | - | -
Galactitol exchange | Galactitol <=> | extracellular space | - | - | -
D-Glucosamine exchange | D-Glucosamine <=> | extracellular space | - | - | -
D-Glucose exchange | D-Glucose <=> | extracellular space | - | - | -
EX_glc__aD_e | Alpha D-glucose <=> | extracellular space | - | - | -
L-Glutamine exchange | L-Glutamine <=> | extracellular space | - | - | -
L-Glutamate exchange | L-Glutamate <=> | extracellular space | - | - | -
Gly asn L exchange | Gly asn L <=> | extracellular space | - | - | -
Gly asp L exchange | Gly asp L <=> | extracellular space | - | - | -
Gly-cys exchange | Gly-Cys <=> | extracellular space | - | - | -
Glycine exchange | Glycine <=> | extracellular space | - | - | -
EX_gly_gln_e | Gly-Gln <=> | extracellular space | - | - | -
Gly glu L exchange | Gly glu L <=> | extracellular space | - | - | -
EX_gly_leu_e | Gly-Leu <=> | extracellular space | - | - | -
Gly-met exchange | Gly-Met <=> | extracellular space | - | - | -
Gly-Phe exchange | Gly-Phe <=> | extracellular space | - | - | -
Gly pro L exchange | Gly pro L C7H12N2O3 <=> | extracellular space | - | - | -
Gly-tyr exchange | Gly-Tyr <=> | extracellular space | - | - | -
Glycine betaine exchange | Glycine betaine <=> | extracellular space | - | - | -
Glycerol 3-phosphate exchange | Glycerol 3-phosphate <=> | extracellular space | - | - | -
Glycolate exchange | Glycolate <=> | extracellular space | - | - | -
EX_glyglygln_e | Glycine-glycine-glutamine tripeptide <=> | extracellular space | - | - | -
Reduced glutathione exchange | Reduced glutathione <=> | extracellular space | - | - | -
Guanine exchange | Guanine <=> | extracellular space | - | - | -
H2 exchange | Hydrogen <=> | extracellular space | - | - | -
H2O exchange | H2O <=> | extracellular space | - | - | -
Hydrogen sulfide exchange | Hydrogen sulfide <=> | extracellular space | - | - | -
H+ exchange | H+ <=> | extracellular space | - | - | -
EX_ham_e | Hydroxylamine <=> | extracellular space | - | - | -
L-Histidine exchange | L-Histidine <=> | extracellular space | - | - | -
Hydroquinone exchange | Hydroquinone <=> | extracellular space | - | - | -
Hypoxanthine exchange | Hypoxanthine <=> | extracellular space | - | - | -
L-Isoleucine exchange | L-Isoleucine <=> | extracellular space | - | - | -
Myo-Inositol exchange | Myo-Inositol <=> | extracellular space | - | - | -
EX_istfrnA_e | Iron bound extracellular staphyloferrin A <=> | extracellular space | - | - | -
EX_istfrnB_e | Iron bound extracellular staphyloferrin B <=> | extracellular space | - | - | -
K+ exchange | Potassium <=> | extracellular space | - | - | -
L-Lactate exchange | L-Lactate <=> | extracellular space | - | - | -
Lactose exchange | Lactose <=> | extracellular space | - | - | -
L-Leucine exchange | L-Leucine <=> | extracellular space | - | - | -
L-Lysine exchange | L-Lysine <=> | extracellular space | - | - | -
EX_lysglugly_e | Lysine-glutamine-glycine tripeptide <=> | extracellular space | - | - | -
Alpha Methyl D glucoside exchange | Alpha Methyl D glucoside <=> | extracellular space | - | - | -
L-Malate exchange | L-Malate <=> | extracellular space | - | - | -
Maltose exchange | Maltose <=> | extracellular space | - | - | -
EX malthp LPAREN e RPAREN | Maltoheptaose <=> | extracellular space | - | - | -
Maltohexaose exchange | Maltohexaose <=> | extracellular space | - | - | -
Maltotriose exchange | Maltotriose <=> | extracellular space | - | - | -
D-Mannose exchange | D-Mannose <=> | extracellular space | - | - | -
2(alpha-D-Mannosyl)-D-glycerate exchange | 2(alpha-D-Mannosyl)-D-glycerate <=> | extracellular space | - | - | -
Beta Methylglucoside exchange | Beta Methylglucoside <=> | extracellular space | - | - | -
Methanol exchange | Methanol <=> | extracellular space | - | - | -
Met L ala L exchange | Met L ala L C8H16N2O3S <=> | extracellular space | - | - | -
D-Methionine exchange | D-Methionine <=> | extracellular space | - | - | -
L-Methionine exchange | L-Methionine <=> | extracellular space | - | - | -
L Methionine S oxide exchange | L Methionine S oxide <=> | extracellular space | - | - | -
L-methionine-R-sulfoxide exchange | L-methionine-R-sulfoxide <=> | extracellular space | - | - | -
L-Methionine S-oxide exchange | L-Methionine Sulfoxide <=> | extracellular space | - | - | -
Mg exchange | Magnesium <=> | extracellular space | - | - | -
Mn2+ exchange | Manganese <=> | extracellular space | - | - | -
D-Mannitol exchange | D-Mannitol <=> | extracellular space | - | - | -
Methanesulfonate exchange | Methanesulfonate <=> | extracellular space | - | - | -
(2R,4S)-2-methyl-2,3,3,4-tetrahydroxytetrahydrofuran exchange | (2R,4S)-2-methyl-2,3,3,4-tetrahydroxytetrahydrofuran <=> | extracellular space | - | - | -
Ammonia exchange | Ammonium <=> | extracellular space | - | - | -
Nitrate exchange | Nitrate <=> | extracellular space | - | - | -
O2 exchange | O2 <=> | extracellular space | - | - | -
L-Phenylalanine exchange | L-Phenylalanine <=> | extracellular space | - | - | -
Protoheme exchange | Protoheme <=> | extracellular space | - | - | -
Phosphate exchange | Phosphate <=> | extracellular space | - | - | -
(R)-Pantothenate exchange | (R)-Pantothenate <=> | extracellular space | - | - | -
Propanoyl phosphate exchange | Propanoyl phosphate <=> | extracellular space | - | - | -
EX_ppat_e | Phosphonate <=> | extracellular space | - | - | -
L-Proline exchange | L-Proline <=> | extracellular space | - | - | -
L-Prolinylglycine exchange | L-Prolinylglycine <=> | extracellular space | - | - | -
EX_prohisglu_e | Proline-histidine-glutamine tripeptide <=> | extracellular space | - | - | -
Putrescine exchange | Putrescine <=> | extracellular space | - | - | -
Pyridoxine exchange | Pyridoxine <=> | extracellular space | - | - | -
Pyoverdine  P putida specific  exchange | Pyoverdine P putida specific <=> | extracellular space | - | - | -
Raffinose exchange | Raffinose <=> | extracellular space | - | - | -
D-Ribose exchange | D-Ribose <=> | extracellular space | - | - | -
Riboflavin exchange | Riboflavin C17H20N4O6 <=> | extracellular space | - | - | -
EX s LPAREN e RPAREN | Sulfur <=> | extracellular space | - | - | -
Salmochelin S4 exchange | Salmochelin-S4 <=> | extracellular space | - | - | -
Salmochelin S4 Fe III exchange | Salmochelin-S4-Fe-III <=> | extracellular space | - | - | -
Salicin exchange | Salicin <=> | extracellular space | - | - | -
D-Sorbitol exchange | D-Sorbitol <=> | extracellular space | - | - | -
Selenate exchange | Selenate <=> | extracellular space | - | - | -
D-Serine exchange | D-Serine <=> | extracellular space | - | - | -
L-Serine exchange | L-Serine <=> | extracellular space | - | - | -
EX_serglugly_e | Serine-glutamine-glycine tripeptide <=> | extracellular space | - | - | -
Selenite exchange | Selenite <=> | extracellular space | - | - | -
Sulfate exchange | Sulfate <=> | extracellular space | - | - | -
Spermidine exchange | Spermidine <=> | extracellular space | - | - | -
EX_stfrnA_e | Staphyloferrin A <=> | extracellular space | - | - | -
EX_stfrnB_e | Staphyloferrin B <=> | extracellular space | - | - | -
Sucrose exchange | Sucrose <=> | extracellular space | - | - | -
Sulfoacetate exchange | Sulfoacetate <=> | extracellular space | - | - | -
EX_tgt_e | Tagatose <=> | extracellular space | - | - | -
Thiamin exchange | Thiamin <=> | extracellular space | - | - | -
L-Threonine exchange | L-Threonine <=> | extracellular space | - | - | -
Thymine exchange | Thymine <=> | extracellular space | - | - | -
Trehalose exchange | Trehalose <=> | extracellular space | - | - | -
L-Tryptophan exchange | L-Tryptophan <=> | extracellular space | - | - | -
L-Tyrosine exchange | L-Tyrosine <=> | extracellular space | - | - | -
Uracil exchange | Uracil <=> | extracellular space | - | - | -
L-Valine exchange | L-Valine <=> | extracellular space | - | - | -
Xanthine exchange | Xanthine <=> | extracellular space | - | - | -
D-Xylose exchange | D-Xylose <=> | extracellular space | - | - | -
Zinc exchange | Zinc <=> | extracellular space | - | - | -

Genes: CLOINNGCF_009874135_16305, CLOINNGCF_009874135_12700, CLOINNGCF_009874135_05440, CLOINNGCF_009874135_10475, CLOINNGCF_009874135_11345, CLOINNGCF_009874135_12970, CLOINNGCF_009874135_16700, CLOINNGCF_009874135_16705